A KEGG organism pathway
Organism: Salvia hispanica (chia) (Eukaryotes > Plants > Eudicots > Mint family) (part 2 of 2)
Projected from a reference pathway through KEGG orthologs, so not all of it need apply to this organism.

Reaction sequence 15 (genes listed for only part of it):
3. 3-Ketoglutaryl-[acp] methyl ester => 3-Hydroxyglutaryl-[acp] methyl ester. 3-Ketoglutaryl-[acp] methyl ester + NADPH + H+ <=> 3-Hydroxyglutaryl-[acp] methyl ester + NADP+ (R10116, EC 1.1.1.100). Catalysed by 3-oxoacyl-[acyl-carrier protein] reductase: 125204184, 125205611, 125205729, 125208874, 125210766, 125211896.
4. 3-Hydroxyglutaryl-[acp] methyl ester => Enoylglutaryl-[acp] methyl ester. 3-Hydroxyglutaryl-[acp] methyl ester <=> Enoylglutaryl-[acp] methyl ester + H2O (R10117, EC 4.2.1.59). Catalysed by 3-hydroxyacyl-[acyl-carrier-protein] dehydratase: 125211668, 125219044, 125222702.
5. Enoylglutaryl-[acp] methyl ester => Glutaryl-[acp] methyl ester. Enoylglutaryl-[acp] methyl ester + NADPH + H+ <=> Glutaryl-[acp] methyl ester + NADP+ (R10118, EC 1.3.1.10). Catalysed by enoyl-[acyl-carrier protein] reductase I: 125187061, 125210931, 125220956.
6. Glutaryl-[acp] methyl ester => 3-Ketopimeloyl-[acp] methyl ester. Glutaryl-[acp] methyl ester + Malonyl-[acyl-carrier protein] <=> 3-Ketopimeloyl-[acp] methyl ester + CO2 + Acyl-carrier protein (R10119, EC 2.3.1.179). Catalysed by 3-oxoacyl-[acyl-carrier-protein] synthase II: 125186211, 125188702, 125191917, 125191920, 125196886, 125206998, 125210404, 125212185, 125212354, 125215511, 125215559, 125215612, 125215739, 125215740, 125216292, 125216751.
7. 3-Ketopimeloyl-[acp] methyl ester => 3-Hydroxypimeloyl-[acp] methyl ester. 3-Ketopimeloyl-[acp] methyl ester + NADPH + H+ <=> 3-Hydroxypimeloyl-[acp] methyl ester + NADP+ (R10120, EC 1.1.1.100). Catalysed by 3-oxoacyl-[acyl-carrier protein] reductase: 125204184, 125205611, 125205729, 125208874, 125210766, 125211896.
8. 3-Hydroxypimeloyl-[acp] methyl ester => Enoylpimeloyl-[acp] methyl ester. 3-Hydroxypimeloyl-[acp] methyl ester <=> Enoylpimeloyl-[acp] methyl ester + H2O (R10121, EC 4.2.1.59). Catalysed by 3-hydroxyacyl-[acyl-carrier-protein] dehydratase: 125211668, 125219044, 125222702.
9. Enoylpimeloyl-[acp] methyl ester => Pimeloyl-[acyl-carrier protein] methyl ester. Enoylpimeloyl-[acp] methyl ester + NADPH + H+ <=> Pimeloyl-[acyl-carrier protein] methyl ester + NADP+ (R10122, EC 1.3.1.10). Catalysed by enoyl-[acyl-carrier protein] reductase I: 125187061, 125210931, 125220956.
10. Pimeloyl-[acyl-carrier protein] methyl ester => Pimeloyl-[acyl-carrier protein]. Reaction R09725. No gene is listed for this step.

Reaction sequence 16 (genes listed for only part of it):
1. L-Glutamyl-tRNA(Glu) => (S)-4-Amino-5-oxopentanoate. Reaction R04109 (125192017, 125195319, 125222367, 125223581), as in step 2 of reaction sequence 1.
2. (S)-4-Amino-5-oxopentanoate => 5-Aminolevulinate. Reaction R02272 (125222760), as in step 3 of reaction sequence 1.
3. 5-Aminolevulinate => Porphobilinogen. Reaction R00036 (125207556, 125221837), as in step 4 of reaction sequence 1.
4. Porphobilinogen => Hydroxymethylbilane. Reaction R00084 (HEMC), as in step 5 of reaction sequence 1.
5. Hydroxymethylbilane => Uroporphyrinogen III. Reaction R03165 (HEMD), as in step 6 of reaction sequence 1.
6. Uroporphyrinogen III => Coproporphyrinogen III. Reaction R03197 (HEME1, HEME2), as in step 7 of reaction sequence 1.
7. Coproporphyrinogen III => Coproporphyrin III. Coproporphyrinogen III + 3 Oxygen <=> Coproporphyrin III + 3 Hydrogen peroxide (R04178, EC 1.3.3.15). Catalysed by protoporphyrinogen/coproporphyrinogen III oxidase: HEMG2, PPOX.
8. Coproporphyrin III => Fe-coproporphyrin III. Fe-coproporphyrin III + 2 H+ <=> Coproporphyrin III + Fe2+ (R11329, EC 4.99.1.9). Catalysed by protoporphyrin/coproporphyrin ferrochelatase: 125188043, 125199264, 125204514, 125211775.
9. Fe-coproporphyrin III => Heme. Reaction R11522. No gene is listed for this step.

Reaction sequence 17 (genes listed for only part of it):
1. L-Glutamyl-tRNA(Glu) => (S)-4-Amino-5-oxopentanoate. Reaction R04109 (125192017, 125195319, 125222367, 125223581), as in step 2 of reaction sequence 1.
2. (S)-4-Amino-5-oxopentanoate => 5-Aminolevulinate. Reaction R02272 (125222760), as in step 3 of reaction sequence 1.
3. 5-Aminolevulinate => Porphobilinogen. Reaction R00036 (125207556, 125221837), as in step 4 of reaction sequence 1.
4. Porphobilinogen => Hydroxymethylbilane. Reaction R00084 (HEMC), as in step 5 of reaction sequence 1.
5. Hydroxymethylbilane => Uroporphyrinogen III. Reaction R03165 (HEMD), as in step 6 of reaction sequence 1.
6. Uroporphyrinogen III => Precorrin 2. 2 S-Adenosyl-L-methionine + Uroporphyrinogen III <=> 2 S-Adenosyl-L-homocysteine + Precorrin 2 (R03194, EC 2.1.1.107). Catalysed by uroporphyrin-III C-methyltransferase: UPM1 (125201510).
7. Precorrin 2 => Sirohydrochlorin. Reaction R03947. No gene is listed for this step.
8. Sirohydrochlorin => Siroheme. Siroheme + 2 H+ <=> Fe2+ + Sirohydrochlorin (R02864, EC 4.99.1.4). Catalysed by sirohydrochlorin ferrochelatase: SIRB (125207391).

Reaction sequence 18 (genes listed for only part of it):
1. 4-Hydroxybenzoate + all-trans-Polyprenyl diphosphate => 4-Hydroxy-3-polyprenylbenzoate. all-trans-Polyprenyl diphosphate + 4-Hydroxybenzoate <=> 4-Hydroxy-3-polyprenylbenzoate + Diphosphate (R05000, EC 2.5.1.39). Catalysed by 4-hydroxybenzoate polyprenyltransferase: 125193414.
2. 4-Hydroxy-3-polyprenylbenzoate => 3,4-Dihydroxy-5-polyprenylbenzoate. 4-Hydroxy-3-polyprenylbenzoate + 2 Reduced [2Fe-2S] ferredoxin + Oxygen + 2 H+ <=> 3,4-Dihydroxy-5-polyprenylbenzoate + 2 Oxidized [2Fe-2S] ferredoxin + H2O (R08770, EC 1.14.15.45). Catalysed by 4-hydroxy-3-polyprenylbenzoate 5-hydroxylase / 2-methoxy-6-polyprenylphenol 4-hydroxylase: 125196111.
3. 3,4-Dihydroxy-5-polyprenylbenzoate => 3-Methoxy-4-hydroxy-5-polyprenylbenzoate. 3,4-Dihydroxy-5-polyprenylbenzoate + S-Adenosyl-L-methionine <=> 3-Methoxy-4-hydroxy-5-polyprenylbenzoate + S-Adenosyl-L-homocysteine (R08771, EC 2.1.1.114). Catalysed by polyprenyldihydroxybenzoate methyltransferase / 3-demethylubiquinol 3-O-methyltransferase: 125188019, 125196171.
4. 3-Methoxy-4-hydroxy-5-polyprenylbenzoate => 2-Polyprenyl-6-methoxyphenol. 3-Methoxy-4-hydroxy-5-polyprenylbenzoate <=> 2-Polyprenyl-6-methoxyphenol + CO2 (R08772, EC 4.1.1.130). Catalysed by 4-hydroxy-3-methoxy-5-polyprenylbenzoate decarboxylase: 125207267.
5. 2-Polyprenyl-6-methoxyphenol => 2-Methoxy-6-all-trans-polyprenyl-1,4-benzoquinol. 2-Polyprenyl-6-methoxyphenol + 2 Reduced [2Fe-2S] ferredoxin + Oxygen + 2 H+ <=> 2-Methoxy-6-all-trans-polyprenyl-1,4-benzoquinol + 2 Oxidized [2Fe-2S] ferredoxin + H2O (R13426, EC 1.14.15.46). Catalysed by 4-hydroxy-3-polyprenylbenzoate 5-hydroxylase / 2-methoxy-6-polyprenylphenol 4-hydroxylase: 125196111.
6. 2-Methoxy-6-all-trans-polyprenyl-1,4-benzoquinol => 5-Methoxy-2-methyl-3-(all-trans-polyprenyl)benzene-1,4-diol. S-Adenosyl-L-methionine + 2-Methoxy-6-all-trans-polyprenyl-1,4-benzoquinol <=> S-Adenosyl-L-homocysteine + 5-Methoxy-2-methyl-3-(all-trans-polyprenyl)benzene-1,4-diol (R09737, EC 2.1.1.201). Catalysed by 2-methoxy-6-polyprenyl-1,4-benzoquinol methylase: 125188813.
7. 5-Methoxy-2-methyl-3-(all-trans-polyprenyl)benzene-1,4-diol => 2-Polyprenyl-3-methyl-6-methoxy-1,4-benzoquinone. Reaction R13456. No gene is listed for this step.
8. 2-Polyprenyl-3-methyl-6-methoxy-1,4-benzoquinone => 2-Polyprenyl-3-methyl-5-hydroxy-6-methoxy-1,4-benzoquinone. Reaction R13408. No gene is listed for this step.
9. 2-Polyprenyl-3-methyl-5-hydroxy-6-methoxy-1,4-benzoquinone => Ubiquinone. 2-Polyprenyl-3-methyl-5-hydroxy-6-methoxy-1,4-benzoquinone + S-Adenosyl-L-methionine <=> Ubiquinone + S-Adenosyl-L-homocysteine (R08781, EC 2.1.1.64). Catalysed by polyprenyldihydroxybenzoate methyltransferase / 3-demethylubiquinol 3-O-methyltransferase: 125188019, 125196171.

Reaction sequence 19 (genes listed for only part of it):
1. GTP => 2,5-Diamino-6-(5-phospho-D-ribosylamino)pyrimidin-4(3H)-one. Reaction R00425 (125196262, RIBA3, 125198771, 125217712, GCH), as in step 1 of reaction sequence 2.
2. 2,5-Diamino-6-(5-phospho-D-ribosylamino)pyrimidin-4(3H)-one => Dihydroneopterin phosphate. Reaction R11072. No gene is listed for this step.
3. Dihydroneopterin phosphate => 7,8-Dihydroneopterin. Reaction R04621. No gene is listed for this step.
4. 7,8-Dihydroneopterin => 6-(Hydroxymethyl)-7,8-dihydropterin. 7,8-Dihydroneopterin <=> Glycolaldehyde + 6-(Hydroxymethyl)-7,8-dihydropterin (R03504, EC 4.1.2.25). Catalysed by 7,8-dihydroneopterin aldolase/epimerase/oxygenase: 125196759.
5. 6-(Hydroxymethyl)-7,8-dihydropterin => 6-Hydroxymethyl-7,8-dihydropterin diphosphate. ATP + 6-(Hydroxymethyl)-7,8-dihydropterin <=> AMP + 6-Hydroxymethyl-7,8-dihydropterin diphosphate (R03503, EC 2.7.6.3). Catalysed by 2-amino-4-hydroxy-6-hydroxymethyldihydropteridine diphosphokinase / dihydropteroate synthase: 125204325.
6. From the product of step 4: 6-(Hydroxymethyl)-7,8-dihydropterin => Dihydropteroate. 6-(Hydroxymethyl)-7,8-dihydropterin + 4-Aminobenzoate <=> Dihydropteroate + H2O (R03066, EC 2.5.1.15). Catalysed by 2-amino-4-hydroxy-6-hydroxymethyldihydropteridine diphosphokinase / dihydropteroate synthase: 125204325.
7. From the product of step 5: 6-Hydroxymethyl-7,8-dihydropterin diphosphate => Dihydropteroate. 6-Hydroxymethyl-7,8-dihydropterin diphosphate + 4-Aminobenzoate <=> Diphosphate + Dihydropteroate (R03067, EC 2.5.1.15). Catalysed by 2-amino-4-hydroxy-6-hydroxymethyldihydropteridine diphosphokinase / dihydropteroate synthase: 125204325.
8. Dihydropteroate => Dihydrofolate. ATP + Dihydropteroate + L-Glutamate <=> ADP + Orthophosphate + Dihydrofolate (R02237, EC 6.3.2.12, 6.3.2.17). Catalysed by folylpolyglutamate synthase: DFC (125190188), DFB (125190565), 125222359; dihydrofolate synthase: GLA1 (125204537).
9. Dihydrofolate <=> Tetrahydrofolate. Reaction R00936 or R00939. No gene is listed for this step.

Reaction sequence 20 (genes listed for only part of it):
1. D-Glucose 1-phosphate => UDP-glucose. UTP + D-Glucose 1-phosphate <=> Diphosphate + UDP-glucose (R00289, EC 2.7.7.9). Catalysed by UTP--glucose-1-phosphate uridylyltransferase: 125200932, 125201565, 125214991.
2. UDP-glucose => UDP-glucuronate. UDP-glucose + H2O + 2 NAD+ <=> UDP-glucuronate + 2 NADH + 2 H+ (R00286, EC 1.1.1.22). Catalysed by UDPglucose 6-dehydrogenase: 125188621, 125203244, 125205398, 125213526, 125219970.
3. UDP-glucuronate => beta-D-Glucuronoside. Reaction R01383. No gene is listed for this step.
4. beta-D-Glucuronoside => D-Glucuronate. Reaction R01478. No gene is listed for this step.
5. D-Glucuronate => L-Gulonate. L-Gulonate + NADP+ <=> D-Glucuronate + NADPH + H+ (R01481, EC 1.1.1.2). Catalysed by alcohol dehydrogenase (NADP+): 125193148, 125201378, 125212961, 125217853, 125223205.
6. L-Gulonate => L-Gulono-1,4-lactone. Reaction R02933. No gene is listed for this step.
7. L-Gulono-1,4-lactone => Ascorbate. L-Gulono-1,4-lactone + Oxygen <=> L-xylo-Hexulonolactone + Hydrogen peroxide (R03184, EC 1.1.3.8). Catalysed by L-gulonolactone oxidase: GULLO3 (125210684), 125216006. Then: Ascorbate <=> L-xylo-Hexulonolactone (R00647). Non-enzymatic. Alternatively: L-Gulono-1,4-lactone + Oxygen <=> Ascorbate + Hydrogen peroxide (R10053, EC 1.1.3.8). Catalysed by L-gulonolactone oxidase: GULLO3, 125216006.

Reaction sequence 21 (genes listed for only part of it):
1. L-Aspartate => Iminoaspartate. L-Aspartate + Oxygen <=> Iminoaspartate + Hydrogen peroxide (R00481, EC 1.4.3.16). Catalysed by L-aspartate oxidase: AO (125208589).
2. Iminoaspartate => Quinolinate. Quinolinate + 2 H2O + Orthophosphate <=> Iminoaspartate + Glycerone phosphate (R04292, EC 2.5.1.72). Catalysed by quinolinate synthase: QS (125200775).
3. Quinolinate => Nicotinate D-ribonucleotide. Reaction R03348. No gene is listed for this step.
4. Nicotinate D-ribonucleotide => Deamino-NAD+. ATP + Nicotinate D-ribonucleotide <=> Diphosphate + Deamino-NAD+ (R03005, EC 2.7.7.1, 2.7.7.18). Catalysed by nicotinamide mononucleotide adenylyltransferase: 125199359, NMNAT (125212743).
5. Deamino-NAD+ => NAD+. ATP + Deamino-NAD+ + L-Glutamine + H2O <=> AMP + Diphosphate + NAD+ + L-Glutamate (R00257, EC 6.3.5.1). Catalysed by NAD+ synthase (glutamine-hydrolysing): 125191409, 125211990, 125214624.

Reaction sequence 22 (genes listed for only part of it):
1. L-Valine <=> 3-Methyl-2-oxobutanoic acid. L-Valine + 2-Oxoglutarate <=> 3-Methyl-2-oxobutanoic acid + L-Glutamate (R01214, EC 2.6.1.42). Catalysed by branched-chain amino acid aminotransferase: 125201571, 125202709, 125203101.
2. 3-Methyl-2-oxobutanoic acid => 2-Dehydropantoate. 5,10-Methylenetetrahydrofolate + 3-Methyl-2-oxobutanoic acid + H2O <=> Tetrahydrofolate + 2-Dehydropantoate (R01226, EC 2.1.2.11). Catalysed by 3-methyl-2-oxobutanoate hydroxymethyltransferase: KPHMT1 (125222889).
3. 2-Dehydropantoate => (R)-Pantoate. Reaction R02472. No gene is listed for this step.
4. New starting compound: L-Aspartate => beta-Alanine. Reaction R00489. No gene is listed for this step.
5. (R)-Pantoate + beta-Alanine => Pantothenate. ATP + (R)-Pantoate + beta-Alanine <=> AMP + Diphosphate + Pantothenate (R02473, EC 6.3.2.1). Catalysed by pantoate--beta-alanine ligase: PANC (125210076).

Reaction sequence 23 (genes listed for only part of it):
1. Tetrahydrofolate => 5,10-Methylenetetrahydrofolate. 5,10-Methylenetetrahydrofolate + Glycine + H2O <=> Tetrahydrofolate + L-Serine (R00945, EC 2.1.2.1). Catalysed by glycine hydroxymethyltransferase: 125194130, 125195856, 125199271, SHM1 (125201788), 125211330, 125213438, 125213784, 125221769.
2. 5,10-Methylenetetrahydrofolate <=> 5,10-Methenyltetrahydrofolate. Reaction R01220. No gene is listed for this step.
3. 5,10-Methenyltetrahydrofolate <=> 10-Formyltetrahydrofolate. Reaction R01655. No gene is listed for this step.
4. 10-Formyltetrahydrofolate => Tetrahydrofolate. Tetrahydrofolate + Formate + ATP <=> ADP + Orthophosphate + 10-Formyltetrahydrofolate (R00943, EC 6.3.4.3). Catalysed by formate--tetrahydrofolate ligase: THFS (125213439).

Further reactions:
  2-Oxo-3-hydroxy-4-phosphobutanoate <=> O-Phospho-4-hydroxy-L-threonine. O-Phospho-4-hydroxy-L-threonine + 2-Oxoglutarate <=> 2-Oxo-3-hydroxy-4-phosphobutanoate + L-Glutamate (R05085, EC 2.6.1.52). Catalysed by phosphoserine aminotransferase: 125205866.
  Pyridoxine phosphate => Pyridoxal phosphate. Pyridoxine phosphate + Oxygen <=> Hydrogen peroxide + Pyridoxal phosphate (R00278, EC 1.4.3.5). Catalysed by pyridoxamine 5'-phosphate oxidase: 125209679.
  L-Glutamine => Carbamoyl phosphate. 2 ATP + L-Glutamine + HCO3- + H2O <=> 2 ADP + Orthophosphate + L-Glutamate + Carbamoyl phosphate (R00575, EC 6.3.5.5). Catalysed by carbamoyl-phosphate synthase large subunit: 125217556, 125221105; carbamoyl-phosphate synthase small subunit: CARA (125190754), 125198399.
  Carbamoyl phosphate => N-Carbamoyl-L-aspartate. Carbamoyl phosphate + L-Aspartate <=> Orthophosphate + N-Carbamoyl-L-aspartate (R01397, EC 2.1.3.2). Catalysed by aspartate carbamoyltransferase catalytic subunit: 125196118, 125211656.
  N-Carbamoyl-L-aspartate => (S)-Dihydroorotate. (S)-Dihydroorotate + H2O <=> N-Carbamoyl-L-aspartate (R01993, EC 3.5.2.3). Catalysed by dihydroorotase: PYR4 (125223979).
  (S)-Dihydroorotate => Orotate. (S)-Dihydroorotate + Quinone <=> Orotate + Hydroquinone (R01868, EC 1.3.5.2). Catalysed by dihydroorotate dehydrogenase: 125207983.
  Orotate + 5-Phospho-alpha-D-ribose 1-diphosphate => Orotidine 5'-phosphate. Orotidine 5'-phosphate + Diphosphate <=> Orotate + 5-Phospho-alpha-D-ribose 1-diphosphate (R01870, EC 2.4.2.10). Catalysed by uridine monophosphate synthetase: 125223283, 125223863.
  Orotidine 5'-phosphate => UMP. Orotidine 5'-phosphate <=> UMP + CO2 (R00965, EC 4.1.1.23). Catalysed by uridine monophosphate synthetase: 125223283, 125223863.
  3-Aminopropanal => beta-Alanine. 3-Aminopropanal + NAD+ + H2O <=> beta-Alanine + NADH + H+ (R00904, EC 1.2.1.3). Catalysed by aldehyde dehydrogenase (NAD+): 125201933, ALDH2B7 (125204058), 125204180, 125209037, ALDH3F1 (125209917), 125214559, 125220705, 125221212, 125221214, 125221545, 125222771, 125223625.
  8-Amino-7-(carboxyamino)nonanoate => Dethiobiotin. 8-Amino-7-(carboxyamino)nonanoate + ATP <=> Dethiobiotin + ADP + Orthophosphate (R12934, EC 6.3.3.3). Catalysed by bifunctional dethiobiotin synthetase / spermidine---8-amino-7-oxononanoate transaminase: BIO1.
  D-Ribose 5-phosphate + D-Glyceraldehyde 3-phosphate + L-Glutamine => Pyridoxal phosphate. D-Ribose 5-phosphate + D-Glyceraldehyde 3-phosphate + L-Glutamine <=> Pyridoxal phosphate + L-Glutamate + 3 H2O + Orthophosphate (R10089, EC 4.3.3.6). Catalysed by pyridoxal 5'-phosphate synthase pdxS subunit: 125190167, 125204057, 125214530; pyridoxal 5'-phosphate synthase pdxT subunit: PDX2 (125189206).
  Chorismate => 4-Amino-4-deoxychorismate. Chorismate + L-Glutamine <=> 4-Amino-4-deoxychorismate + L-Glutamate (R01716, EC 2.6.1.85). Catalysed by para-aminobenzoate synthetase: EMB1997 (125201256).
  4-Amino-4-deoxychorismate => 4-Aminobenzoate. 4-Amino-4-deoxychorismate <=> 4-Aminobenzoate + Pyruvate (R05553, EC 4.1.3.38). Catalysed by 4-amino-4-deoxychorismate lyase: 125193858.
  Phylloquinone => Phylloquinol. Phylloquinone + NADH + H+ <=> Phylloquinol + NAD+ (R03816, EC 1.6.5.2). Catalysed by NAD(P)H dehydrogenase (quinone): 125200789, 125206751, 125209441, FQR1 (125210453), 125215097, 125220219.
  Heme => Heme O. Heme + H2O + trans,trans-Farnesyl diphosphate <=> Heme O + Diphosphate (R07411, EC 2.5.1.141). Catalysed by heme o synthase: 125192850, 125211327.
  Heme O => Heme A. Heme O + H2O + 2 Acceptor <=> Heme A + 2 Reduced acceptor (R07412, EC 1.17.99.9). Catalysed by heme a synthase: 125211248, COX15 (125218495).
  GTP => 7,8-Dihydroneopterin 3'-triphosphate. GTP + H2O <=> 7,8-Dihydroneopterin 3'-triphosphate + Formate (R00424, EC 3.5.4.16). Catalysed by GTP cyclohydrolase IA: 125188527, 125211919, 125223391.
  4-Methyl-5-(2-phosphooxyethyl)thiazole + 4-Amino-5-hydroxymethyl-2-methylpyrimidine diphosphate => Thiamin monophosphate. 4-Amino-5-hydroxymethyl-2-methylpyrimidine diphosphate + 4-Methyl-5-(2-phosphooxyethyl)thiazole <=> Diphosphate + Thiamin monophosphate (R03223, EC 2.5.1.3). Catalysed by hydroxymethylpyrimidine kinase / phosphomethylpyrimidine kinase / thiamine-phosphate diphosphorylase: TH1.
  Menaquinone => Menaquinol. Menaquinone + H+ + NADH <=> Menaquinol + NAD+ (R02964, EC 1.6.5.2). Catalysed by NAD(P)H dehydrogenase (quinone): 125200789, 125206751, 125209441, FQR1, 125215097, 125220219.
  NAD+ => NADP+. ATP + NAD+ <=> ADP + NADP+ (R00104, EC 2.7.1.23). Catalysed by NAD+ kinase: NADK1 (125201093), NADK3 (125206960), NADK2 (125218629).
  Tetrahydrofolate <=> THF-L-glutamate. ATP + Tetrahydrofolate + L-Glutamate <=> ADP + Orthophosphate + THF-L-glutamate (R00942, EC 6.3.2.17). Catalysed by folylpolyglutamate synthase: DFC, DFB, 125222359.
  UDP-glucuronate <=> UDP-D-galacturonate (R01385, EC 5.1.3.6). Catalysed by UDP-glucuronate 4-epimerase: GAE1 (125188316), 125188767, GAE6 (125194218), 125196293, 125196571, 125201976, 125215024, 125222469, 125222666.
  D-Galacturonate => L-Galactonate. L-Galactonate + NADP+ <=> D-Galacturonate + NADPH + H+ (R07676, EC 1.1.1.365). Catalysed by D-galacturonate reductase: 125204589, 125212614.
  4-Amino-5-hydroxymethyl-2-methylpyrimidine => 4-Amino-2-methyl-5-(phosphooxymethyl)pyrimidine. ATP + 4-Amino-5-hydroxymethyl-2-methylpyrimidine <=> ADP + 4-Amino-2-methyl-5-(phosphooxymethyl)pyrimidine (R03471, EC 2.7.1.49). Catalysed by hydroxymethylpyrimidine kinase / phosphomethylpyrimidine kinase / thiamine-phosphate diphosphorylase: TH1.
  5-(2-Hydroxyethyl)-4-methylthiazole => 4-Methyl-5-(2-phosphooxyethyl)thiazole. ATP + 5-(2-Hydroxyethyl)-4-methylthiazole <=> ADP + 4-Methyl-5-(2-phosphooxyethyl)thiazole (R04448, EC 2.7.1.50). Catalysed by hydroxyethylthiazole kinase: 125197233, 125200240.
  Enzyme N6-(dihydrolipoyl)lysine <=> Enzyme N6-(lipoyl)lysine. Enzyme N6-(dihydrolipoyl)lysine + NAD+ <=> Enzyme N6-(lipoyl)lysine + NADH + H+ (R07618, EC 1.8.1.4). Catalysed by dihydrolipoyl dehydrogenase: 125185625, 125193974, 125204816, 125205348, 125205643, 125214654.
  Pyridoxal <=> Pyridoxal phosphate. Pyridoxal phosphate + H2O <=> Pyridoxal + Orthophosphate (R00173, EC 3.1.3.74). Catalysed by pyridoxal phosphate phosphatase PHOSPHO2: 125196413, 125197895, 125201754, 125205235, 125208613.
  Pyridoxal <=> Pyridoxal phosphate. ATP + Pyridoxal <=> ADP + Pyridoxal phosphate (R00174, EC 2.7.1.35). Catalysed by pyridoxine kinase: 125200102, 125210976.
  L-Methionine => S-Adenosyl-L-methionine. Orthophosphate + Diphosphate + S-Adenosyl-L-methionine <=> ATP + L-Methionine + H2O (R00177, EC 2.5.1.6). Catalysed by S-adenosylmethionine synthetase: 125189239, 125204974, MAT3 (125207687), SAM-2 (125212817), 125221340, 125222860.
  Nicotinamide => Nicotinate. Nicotinamide + H2O <=> Nicotinate + Ammonia (R01268, EC 3.5.1.19). Catalysed by nicotinamidase: 125196657.
  Nicotinate => Nicotinate D-ribonucleotide. Nicotinate D-ribonucleotide + Diphosphate + ADP + Orthophosphate <=> Nicotinate + 5-Phospho-alpha-D-ribose 1-diphosphate + ATP + H2O + H+ (R01724, EC 6.3.4.21). Catalysed by nicotinate phosphoribosyltransferase: NAPRT1 (125201905), 125202320.
  Pyridoxine <=> Pyridoxine phosphate. ATP + Pyridoxine <=> ADP + Pyridoxine phosphate (R01909, EC 2.7.1.35). Catalysed by pyridoxine kinase: 125200102, 125210976.
  Pyridoxine <=> Pyridoxine phosphate. Pyridoxine + Orthophosphate <=> Pyridoxine phosphate + H2O (R01911, EC 3.1.3.74). Catalysed by pyridoxal phosphate phosphatase PHOSPHO2: 125196413, 125197895, 125201754, 125205235, 125208613.
  3-(4-Hydroxyphenyl)pyruvate => Homogentisate. 3-(4-Hydroxyphenyl)pyruvate + Oxygen <=> Homogentisate + CO2 (R02521, EC 1.13.11.27). Catalysed by 4-hydroxyphenylpyruvate dioxygenase: PDS1 (125188348).
  L-Cysteine => [Enzyme]-S-sulfanylcysteine. [Enzyme]-cysteine + L-Cysteine <=> [Enzyme]-S-sulfanylcysteine + L-Alanine (R07460, EC 2.8.1.7). Catalysed by cysteine desulfurase: NFS1 (125223059).
  THF-polyglutamate <=> THF-polyglutamate. ATP + THF-polyglutamate(n) + L-Glutamate <=> ADP + Orthophosphate + THF-polyglutamate(n+1) (R04241, EC 6.3.2.17). Catalysed by folylpolyglutamate synthase: DFC, DFB, 125222359.
  THF-polyglutamate => Tetrahydrofolate. THF-polyglutamate + (n-1) H2O <=> Tetrahydrofolate + (n-1) L-Glutamate (R04242, EC 3.4.19.9). Catalysed by gamma-glutamyl hydrolase: 125214248, 125214249.

The pathway described above: Biosynthesis of cofactors - Salvia hispanica (chia)
KEGG pathway shis01240

Modules complete in this genome:
  Tocopherol/tocotorienol biosynthesis, homogentisate + phytyl/geranylgeranyl-PP => tocopherol/tocotorienol (M00112)
  Riboflavin biosynthesis, plants and bacteria, GTP => riboflavin/FMN/FAD (M00125)
  Adenine ribonucleotide biosynthesis, IMP => ADP,ATP (M00049)
  Pyrimidine ribonucleotide biosynthesis, UMP => UDP/UTP,CDP/CTP (M00052)
  Ascorbate biosynthesis, plants, fructose-6P => ascorbate (M00114)
  Glutathione biosynthesis, glutamate => glutathione (M00118)
  Coenzyme A biosynthesis, pantothenate => CoA (M00120)
  Heme biosynthesis, plants and bacteria, glutamate => heme (M00121)
  Biotin biosynthesis, pimeloyl-ACP/CoA => biotin (M00123)
  Lipoic acid biosynthesis, plants and bacteria, octanoyl-ACP => dihydrolipoyl-E2/H (M00881)
  Lipoic acid biosynthesis, eukaryotes, octanoyl-ACP => dihydrolipoyl-H (M00882)
  Molybdenum cofactor biosynthesis, GTP => molybdenum cofactor (M00880)
  Plastoquinone biosynthesis, homogentisate + solanesyl-PP => plastoquinol (M00933)
  Pyridoxal phosphate biosynthesis, R5P + glyceraldehyde-3P + glutamine => pyridoxal-P (M00916)
  Thiamine biosynthesis, plants, AIR (+ NAD+) => TMP/thiamine/TPP (M00897)
